Cardiolipin Biosynthesis CL(8:0/a-17:0/19:0/25:0) (SMP0418444)

Organism: Mus musculus
Category: Metabolite Pathway / Metabolic

Summary:
Cardiolipin (CL) is an important component of the inner mitochondrial membrane where it constitutes about 20% of the total lipid composition. It is essential for the optimal function of numerous enzymes that are involved in mitochondrial energy metabolism (Wikipedia). Cardiolipin biosynthesis occurs mainly in the mitochondria, but there also exists an alternative synthesis route for CDP-diacylglycerol that takes place in the endoplasmic reticulum. This second route may supplement this pathway. All membrane-localized enzymes are coloured dark green in the image. First, dihydroxyacetone phosphate (or glycerone phosphate) from glycolysis is used by the cytosolic enzyme glycerol-3-phosphate dehydrogenase [NAD(+)] to synthesize sn-glycerol 3-phosphate. Second, the mitochondrial outer membrane enzyme glycerol-3-phosphate acyltransferase esterifies an acyl-group to the sn-1 position of sn-glycerol 3-phosphate to form 1-acyl-sn-glycerol 3-phosphate (lysophosphatidic acid or LPA). Third, the enzyme 1-acyl-sn-glycerol-3-phosphate acyltransferase converts LPA into phosphatidic acid (PA or 1,2-diacyl-sn-glycerol 3-phosphate) by esterifying an acyl-group to the sn-2 position of the glycerol backbone. PA is then transferred to the inner mitochondrial membrane to continue cardiolipin synthesis. Fourth, magnesium-dependent phosphatidate cytidylyltransferase catalyzes the conversion of PA into CDP-diacylglycerol. Fifth, CDP-diacylglycerol--glycerol-3-phosphate 3-phosphatidyltransferase synthesizes phosphatidylglycerophosphate (PGP). Sixth, phosphatidylglycerophosphatase and protein-tyrosine phosphatase dephosphorylates PGP to form phosphatidylglycerol (PG). Last, cardiolipin synthase catalyzes the synthesis of cardiolipin by transferring a phosphatidyl group from a second CDP-diacylglycerol to PG. It requires a divalent metal cation cofactor.

References:
PMID 3027100, PMID 3755721, PMID 3015943, PMID 1721057, PMID 16682971, PMID 16141072